SRR9220541.asm1 (Gibbons-Lab/2021_microbiome_course_data): Reactions with no subsystem
Organism: an organism or community that the file does not name
54 reactions and 49 genes.

- NADH + Phenylacetaldehyde <=> NAD+ + Phenylethyl alcohol in the cytosol. Aryl alcohol dehydrogenase, encoded by k141_181_10.
- Decanoyl-CoA (n-C10:0CoA) + NAD+ => Trans-Dec-2-enoyl-CoA + H+ + NADH in the cytosol. Acyl-CoA dehydrogenase (decanoyl-CoA) (EC 1.3.99.3), encoded by k141_252_80.
- Dodecanoyl-CoA (n-C12:0CoA) + NAD+ => Trans-Dodec-2-enoyl-CoA + H+ + NADH in the cytosol. Acyl-CoA dehydrogenase (dodecanoyl-CoA), encoded by k141_252_80.
- Citrate <=> Cis-Aconitate + H2O in the cytosol. Aconitase I, encoded by k141_265_19.
- Cis-Aconitate + H2O <=> Isocitrate in the cytosol. Aconitase II, encoded by k141_265_19.
- 3'-Phosphoadenylylselenate + Reduced thioredoxin => 2 H+ + Adenosine 3',5'-bisphosphate + Selenite + Oxidized thioredoxin in the cytosol. Phosphoadenylyl selenate reductase  thioredoxin, encoded by k141_304_63 or k141_61_16 or k141_63_16.
- 5-amino-1-(5-phospho-D-ribosyl)imidazole + ATP + CO2 + H2O => 5-Carboxyamino-1-(5-phospho-D-ribosyl)imidazole + ADP + 2 H+ + Phosphate in the cytosol. Phosphoribosylaminoimidazole carboxylase, encoded by k141_177_11.
- 5-Carboxyamino-1-(5-phospho-D-ribosyl)imidazole => 5-amino-1-(5-phospho-D-ribosyl)imidazole-4-carboxylate in the cytosol. Phosphoribosylaminoimidazole carboxymutase, encoded by k141_177_10.
- Chorismate + Ammonia => Anthranilate + H2O + Pyruvate in the cytosol. Anthranilate synthase (NH3), encoded by k141_176_120 and k141_185_23.
- 2 H+ + Pyruvate + Thiamine diphosphate => 2-(alpha-Hydroxyethyl)thiamine diphosphate + CO2 in the cytosol. Pyruvate acetaldehydetransferase (decarboxylating), encoded by k141_190_3 and k141_327_33 and k141_327_34.
- 2-(alpha-Hydroxyethyl)thiamine diphosphate + 2-Oxobutanoate => (S)-2-Aceto-2-hydroxybutanoate + H+ + Thiamine diphosphate in the cytosol. 2-aceto-2-hydroxybutanoate synthase, encoded by k141_190_3 and k141_327_33 and k141_327_34.
- 2-(alpha-Hydroxyethyl)thiamine diphosphate <=> Acetaldehyde + Thiamine diphosphate in the cytosol. PDC, no gene assigned.
- 0.000223 10-Formyltetrahydrofolate + 0.513689 L-Alanine + 0.000223 S-Adenosyl-L-methionine + 0.295792 L-Arginine + 0.241055 L-Asparagine + 0.241055 L-Aspartate + 54.1248 ATP + 0.005205 Calcium + 0.005205 Chloride + 0.000576 CoA + 0.0001 Co2+ + 0.133508 CTP + 0.000709 Copper + 0.09158 L-Cysteine + 0.026166 DATP + 0.027017 DCTP + 0.027017 DGTP + 0.026166 DTTP + 0.000223 FAD + 0.006715 Fe2+ + 0.007808 Iron (Fe3+) + 0.26316 L-Glutamine + 0.26316 L-Glutamate + 0.612638 Glycine + 0.215096 GTP + 48.6015 H2O + 0.094738 L-Histidine + 0.290529 L-Isoleucine + 0.195193 Potassium + 0.450531 L-Leucine + 0.343161 L-Lysine + 0.153686 L-Methionine + 0.008675 Magnesium + 0.000223 5,10-Methylenetetrahydrofolate + 0.000691 Manganese + 0.0001 Menaquinol 8 + 0.001831 NAD+ + 0.000447 NADP+ + 0.185265 L-Phenylalanine + 0.221055 L-Proline + 0.000223 Pyridoxal 5'-phosphate + 0.000223 Riboflavin C17H20N4O6 + 0.215792 L-Serine + 0.004338 Sulfate + 0.000223 5,6,7,8-Tetrahydrofolate + 0.000223 Thiamine diphosphate + 0.253687 L-Threonine + 0.056843 L-Tryptophan + 0.137896 L-Tyrosine + 0.1 Undecaprenyl-diphospho-N-acetylmuramoyl-(N-acetylglucosamine)-L-ala-D-glu-meso-2,6-diaminopimeloyl-D-ala-D-ala + 0.144104 UTP + 0.423162 L-Valine + 0.000341 Zinc => 53.95 ADP + 53.95 H+ + 53.9457 Phosphate + 0.773903 Diphosphate in the cytosol. Biomass reaction, no gene assigned.
- 2-(alpha-Hydroxyethyl)thiamine diphosphate + Pyruvate => (S)-2-Acetolactate + H+ + Thiamine diphosphate in the cytosol. Acetolactate synthase, encoded by k141_190_3 and k141_327_33 and k141_327_34.
- 2 H+ + NADH + Ammonia + Pyruvate => L-Alanine + H2O + NAD+ in the cytosol. L-alanine dehydrogenase, encoded by k141_178_9.
- L-Asparagine + H2O => L-Aspartate + H+ + Ammonia in the cytosol. L-asparaginase, encoded by k141_261_51.
- L-Aspartate + H2O + O2 => Hydrogen peroxide + H+ + Ammonia + Oxaloacetate in the cytosol. L-aspartate oxidase (deaminating; oxaloacetate), encoded by k141_304_55.
- 2 Hydrogen peroxide => 2 H2O + O2 in the periplasm. Catalase  periplasm, encoded by k141_176_40.
- ATP + CO2 + Ammonia => ADP + Carbamoyl phosphate + H+ in the cytosol. Carbamate kinase, encoded by k141_177_12.
- ATP + Ammonia + UTP => ADP + CTP + H+ + Phosphate in the cytosol. CTP synthase (NH3), encoded by k141_280_96.
- Dihydromonapterin + H+ + NADH => NAD+ + Tetrahydromonapterin in the cytosol. Dihydromonapterin reductase, encoded by k141_187_4.
- 2 5 Diamino 6 hydroxy 4 5 phosphoribosylamino pyrimidine + H2O => 5-Amino-6-(5'-phosphoribosylamino)uracil + Ammonia in the cytosol. Diaminohydroxyphosphoribosylaminopyrimidine deaminase, encoded by k141_132_33.
- N2-Formyl-N1-(5-phospho-D-ribosyl)glycinamide + 2 H+ + 5,6,7,8-Tetrahydrofolate => N1-(5-Phospho-D-ribosyl)glycinamide + H2O + 5,10-Methenyltetrahydrofolate in the cytosol. FGFT, encoded by k141_167_43 or k141_176_157.
- Flavodoxin (oxidized) - obsolete + H+ + NADPH => Flavodoxin (reduced) - obsolete + NADP+ in the cytosol. Flavodoxin reductase (NADPH) (EC 1.19.1.1), encoded by (k141_184_30 and k141_23_26) or (k141_23_26 and k141_302_39).
- H+ + Bicarbonate <=> Carbonic acid in the cytosol. Carboxylic acid dissociation, spontaneous (no gene).
- L-Histidinol + NAD+ => 2 H+ + L-Histidinal + NADH in the cytosol. Histidinol dehydrogenase, encoded by k141_242_70.
- H2O + L-Histidinal + NAD+ => H+ + L-Histidine + NADH in the cytosol. Histidinal dehydrogenase, encoded by k141_242_70.
- H2O + 4 Porphobilinogen => 4 H+ + Hydroxymethylbilane + 4 Ammonia in the cytosol. Hydroxymethylbilane synthase, encoded by k141_63_38.
- H+ + L-Malate => CO2 + L-Lactate in the cytosol. Malolactic enzyme, encoded by k141_181_11.
- 2-C-methyl-D-erythritol 2,4-cyclodiphosphate + 2 Reduced ferredoxin + H+ => 2 Oxidized ferredoxin + 1-hydroxy-2-methyl-2-(E)-butenyl 4-diphosphate + H2O in the cytosol. 2C-methyl-D-erythritol 2,4 cyclodiphosphate dehydratase (FRDX), encoded by k141_167_62.
- Hydrogen peroxide + H+ + NADH => 2 H2O + NAD+ in the cytosol. NADH peroxidase (EC 1.11.1.1), encoded by k141_80_51 or (k141_249_21 and k141_249_22).
- H+ + NADH + O2 => Hydrogen peroxide + NAD+ in the cytosol. NADH oxidase (EC 1.6.3.1, 1.6.3.3), encoded by k141_193_2 or k141_249_21 or k141_80_51.
- H2O + Phosphonate => Hydrogen + Phosphate in the periplasm. Phosphonate hydrogenase (periplasm), encoded by k141_256_35.
- Farnesyl diphosphate + 4 Isopentenyl diphosphate => All-trans-Heptaprenyl diphosphate + 4 Diphosphate in the cytosol. Prenyl transferase, encoded by k141_128_36.
- L-Threonine => 2-Oxobutanoate + H+ + Ammonia in the cytosol. L-threonine deaminase, encoded by k141_63_8.
- GTP + Thymidine => DTMP + GDP + H+ in the cytosol. Thymidine kinase GTPThymidine, encoded by k141_59_1.
- C'-(3-Indolyl)-glycerol 3-phosphate => Glyceraldehyde 3-phosphate + Indole in the cytosol. Tryptophan synthase, encoded by k141_268_3 and k141_268_4.
- Indole + L-Serine <=> H2O + L-Tryptophan in the cytosol. Tryptophan synthase, encoded by k141_268_3 and k141_268_4.
- Indolepyruvate + L-Phenylalanine <=> Phenylpyruvate + L-Tryptophan in the cytosol. Aromatic amino acid aminotransferase phenylalanine, encoded by k141_249_27.
- 4-Methyl-2-oxopentanoate + L-Phenylalanine <=> L-Leucine + Phenylpyruvate in the cytosol. Aromatic amino acid aminotransferase phenylalanine, encoded by k141_249_27.
- 4-Methyl-2-oxopentanoate + L-Tryptophan <=> Indolepyruvate + L-Leucine in the cytosol. Aromatic amino acid aminotransferase tryptophan, encoded by k141_249_27.
- (S)-3-Methyl-2-oxopentanoate + L-Tryptophan <=> L-Isoleucine + Indolepyruvate in the cytosol. Aromatic amino acid aminotransferase tryptophan, encoded by k141_249_27.
- (S)-3-Methyl-2-oxopentanoate + L-Phenylalanine <=> L-Isoleucine + Phenylpyruvate in the cytosol. Aromatic amino acid aminotransferase phenylalanine, encoded by k141_249_27.
- (S)-3-Methyl-2-oxopentanoate + L-Tyrosine <=> 3-(4-Hydroxyphenyl)pyruvate + L-Isoleucine in the cytosol. Aromatic amino acid aminotransferase tyrosine, encoded by k141_249_27.
- 4-Methyl-2-oxopentanoate + L-Tyrosine <=> 3-(4-Hydroxyphenyl)pyruvate + L-Leucine in the cytosol. Aromatic amino acid aminotransferase tyrosine, encoded by k141_249_27.
- Phenylpyruvate + L-Tyrosine <=> 3-(4-Hydroxyphenyl)pyruvate + L-Phenylalanine in the cytosol. Aromatic amino acid aminotransferase tyrosine, encoded by k141_249_27.
- Indolepyruvate + L-Tyrosine <=> 3-(4-Hydroxyphenyl)pyruvate + L-Tryptophan in the cytosol. Aromatic amino acid aminotransferase tyrosine, encoded by k141_249_27.
- 3'-Phosphoadenylylselenate + Glutaredoxin (reduced) => Glutaredoxin (oxidized) + 2 H+ + Adenosine 3',5'-bisphosphate + Selenite in the cytosol. Phosphoadenylyl selenate reductase  glutaredoxin, encoded by k141_325_53.
- Glutaredoxin (oxidized) + 2 Reduced glutathione => Glutaredoxin (reduced) + Oxidized glutathione in the cytosol. Glutaredoxin reductase (EC 1.8.4.2), encoded by k141_261_28 or k141_266_82 or k141_279_41 or k141_325_53.
- ATP + L-Glutamate + Ammonia => ADP + L-Glutamine + Phosphate in the cytosol. Glutamine synthetase, encoded by k141_284_29.
- L-Glutamine + H2O => L-Glutamate + H+ + Ammonia in the cytosol. Glutaminase, encoded by k141_200_15.
- ATP + L-Glutamate + TRNA (Glu) => AMP + L-Glutamyl-tRNA(Glu) + Diphosphate in the cytosol. Glutamyl tRNA synthetase, encoded by k141_318_1.
- Glyoxylate + 2 H+ + NADH + Ammonia => Glycine + H2O + NAD+ in the cytosol. Glycine oxidoreductase (NADH), encoded by k141_178_9.
- Glycine + H2O + O2 => Glyoxylate + Hydrogen peroxide + H+ + Ammonia in the cytosol. Glycine oxidase, encoded by k141_210_11.

Genes: k141_181_10, k141_190_3, k141_327_33, k141_327_34, k141_252_80, k141_265_19, k141_304_63, k141_61_16, k141_63_16, k141_325_53, k141_177_11, k141_177_10, k141_178_9, k141_176_120, k141_185_23, k141_261_51, k141_304_55, k141_176_40, k141_177_12, k141_280_96, k141_187_4, k141_132_33, k141_167_43, k141_176_157, k141_184_30, k141_23_26, k141_302_39, k141_284_29, k141_200_15, k141_318_1, k141_210_11, k141_261_28, k141_266_82, k141_279_41, k141_242_70, k141_63_38, k141_181_11, k141_167_62, k141_80_51, k141_249_21, k141_249_22, k141_193_2, k141_256_35, k141_128_36, k141_63_8, k141_59_1, k141_268_3, k141_268_4, k141_249_27